Model Exported from COBRA Toolbox (emilpaulitz/PCM): MetaCyc:phytyl diphosphate biosynthesis
Organism: Arabidopsis thaliana
3 reactions and 10 genes.

1. tetrahydrogeranylgeranyl-diphosphate:NADP+ oxidoreductase, EC 1.3.1.-
   NADPH + H+, proton + Dihydrogeranylgeranyl diphosphate → NADP+ + Tetrahydrogeranylgeranyl diphosphate  (chloroplast)
   Genes: POR C [At1g03630] or AT1G15710 [At1g15710] or MOD1 [At2g05990] or AT4G13010 [At4g13010] or AOR [At1g23740] or AT1G74470 [At1g74470] or PORB [At4g27440] or PYD1 [At3g17810] or PORA [At5g54190] or PCB2 [At5g18660]
   Note: Imported from aragem model, gpr from Uniprot

2. phytyl-diphosphate:NADP+ oxidoreductase, EC 1.3.1.-
   NADPH + Tetrahydrogeranylgeranyl diphosphate → NADP+ + 2 H+, proton + [PR010401] Phytyl_diphosphate  (chloroplast)
   Genes: POR C [At1g03630] or AT1G15710 [At1g15710] or MOD1 [At2g05990] or AT4G13010 [At4g13010] or AOR [At1g23740] or AT1G74470 [At1g74470] or PORB [At4g27440] or PYD1 [At3g17810] or PORA [At5g54190] or PCB2 [At5g18660]
   Note: Imported from aragem model, gpr from Uniprot

3. dihydrogeranylgeranyl-diphosphate:NADP+ oxidoreductase, EC 1.3.1.-
   NADPH + 4 H+, proton + Geranylgeranyl_diphosphate → NADP+ + Dihydrogeranylgeranyl diphosphate  (chloroplast)
   Genes: POR C [At1g03630] or AT1G15710 [At1g15710] or MOD1 [At2g05990] or AT4G13010 [At4g13010] or AOR [At1g23740] or AT1G74470 [At1g74470] or PORB [At4g27440] or PYD1 [At3g17810] or PORA [At5g54190] or PCB2 [At5g18660]
   Note: Imported from aragem model, gpr from Uniprot

Genes: POR C, AT1G15710, MOD1, AT4G13010, AOR, AT1G74470, PORB, PYD1, PORA, PCB2